Benzoate degradation - Acinetobacter baumannii BJAB07104
KEGG pathway abj00362
Organism: Acinetobacter baumannii BJAB07104 (Prokaryotes > Bacteria > other Gammaproteobacteria > Acinetobacter)
Projected from a reference pathway through KEGG orthologs, so not all of it need apply to this organism.
Class: Metabolism > Xenobiotics biodegradation and metabolism

[Catechol ortho-cleavage, catechol => 3-oxoadipate (module M00568, complete in this genome)]
(1) Catechol => cis,cis-Muconate. Catechol + Oxygen <=> cis,cis-Muconate (R00817, EC 1.13.11.1). Catalysed by catechol 1,2-dioxygenase: BJAB07104_01781.
(2) cis,cis-Muconate <=> (S)-5-Oxo-2,5-dihydrofuran-2-acetate (R06989, EC 5.5.1.1). Catalysed by muconate cycloisomerase: BJAB07104_01783.
(3) (S)-5-Oxo-2,5-dihydrofuran-2-acetate <=> 2-Oxo-2,3-dihydrofuran-5-acetate (R06990, EC 5.3.3.4). Catalysed by muconolactone D-isomerase: BJAB07104_01782.
(4) 2-Oxo-2,3-dihydrofuran-5-acetate => 3-Oxoadipate. 2-Oxo-2,3-dihydrofuran-5-acetate + H2O <=> 3-Oxoadipate (R02991, EC 3.1.1.24). Catalysed by 3-oxoadipate enol-lactonase: BJAB07104_01740, BJAB07104_01777.

[Further reactions]
- Cyclohexane-1-carboxylate => trans-4-Hydroxycyclohexanecarboxylate. Cyclohexane-1-carboxylate + 2 Reduced ferredoxin + Oxygen + 2 H+ <=> trans-4-Hydroxycyclohexanecarboxylate + 2 Oxidized ferredoxin + H2O (R13327, EC 1.14.15.40). Catalysed by 3-phenylpropionate/trans-cinnamate dioxygenase ferredoxin reductase component: BJAB07104_01046; ferredoxin, 2Fe-2S: BJAB07104_02099.
- 3-Oxoadipate => 3-Oxoadipyl-CoA. Succinyl-CoA + 3-Oxoadipate <=> Succinate + 3-Oxoadipyl-CoA (R02990, EC 2.8.3.6). Catalysed by 3-oxoadipate CoA-transferase, alpha subunit: BJAB07104_01736, BJAB07104_01780, BJAB07104_02363; 3-oxoadipate CoA-transferase, beta subunit: BJAB07104_01737, BJAB07104_01779, BJAB07104_02362.
- 3-Oxoadipyl-CoA => Succinyl-CoA + Acetyl-CoA. Succinyl-CoA + Acetyl-CoA <=> CoA + 3-Oxoadipyl-CoA (R00829, EC 2.3.1.16, 2.3.1.174). Catalysed by acetyl-CoA acyltransferase: BJAB07104_00364; 3-oxoadipyl-CoA thiolase: BJAB07104_01508, BJAB07104_01738, BJAB07104_01778.
- 3,4-Dihydroxybenzoate => 3-Carboxy-cis,cis-muconate. 3,4-Dihydroxybenzoate + Oxygen <=> 3-Carboxy-cis,cis-muconate (R01631, EC 1.13.11.3). Catalysed by protocatechuate 3,4-dioxygenase, alpha subunit: BJAB07104_01744; protocatechuate 3,4-dioxygenase, beta subunit: BJAB07104_01743.
- 3-Carboxy-cis,cis-muconate => 2-Carboxy-2,5-dihydro-5-oxofuran-2-acetate. 2-Carboxy-2,5-dihydro-5-oxofuran-2-acetate <=> 3-Carboxy-cis,cis-muconate (R03307, EC 5.5.1.2). Catalysed by 3-carboxy-cis,cis-muconate cycloisomerase: BJAB07104_01739.
- 2-Carboxy-2,5-dihydro-5-oxofuran-2-acetate <=> 2-Oxo-2,3-dihydrofuran-5-acetate. 2-Carboxy-2,5-dihydro-5-oxofuran-2-acetate <=> 2-Oxo-2,3-dihydrofuran-5-acetate + CO2 (R03470, EC 4.1.1.44). Catalysed by 4-carboxymuconolactone decarboxylase: BJAB07104_01742, BJAB07104_01861, BJAB07104_02389, BJAB07104_02691.
- 4-Hydroxybenzoate <=> 3,4-Dihydroxybenzoate. 4-Hydroxybenzoate + Oxygen + NADPH + H+ <=> 3,4-Dihydroxybenzoate + NADP+ + H2O (R01298, EC 1.14.13.2). Catalysed by p-hydroxybenzoate 3-monooxygenase: BJAB07104_02385.
- 3-Hydroxypimeloyl-CoA => 3-Oxopimeloyl-CoA. 3-Hydroxypimeloyl-CoA + NAD+ <=> 3-Oxopimeloyl-CoA + NADH + H+ (R05305, EC 1.1.1.35). Catalysed by 3-hydroxyacyl-CoA dehydrogenase / enoyl-CoA hydratase / 3-hydroxybutyryl-CoA epimerase: BJAB07104_03189; 3-hydroxyacyl-CoA dehydrogenase / enoyl-CoA hydratase / 3-hydroxybutyryl-CoA epimerase / enoyl-CoA isomerase: BJAB07104_00365.
- 3-Oxopimeloyl-CoA => Glutaryl-CoA. 3-Oxopimeloyl-CoA + CoA <=> Glutaryl-CoA + Acetyl-CoA (R05586, EC 2.3.1.16). Catalysed by acetyl-CoA acyltransferase: BJAB07104_00364.
- Glutaryl-CoA => Crotonoyl-CoA. Glutaryl-CoA + Electron-transferring flavoprotein <=> Crotonoyl-CoA + Reduced electron-transferring flavoprotein + CO2 (R02488, EC 1.3.8.6). Catalysed by glutaryl-CoA dehydrogenase: BJAB07104_00712.
- Crotonoyl-CoA => (S)-3-Hydroxybutanoyl-CoA. (S)-3-Hydroxybutanoyl-CoA <=> Crotonoyl-CoA + H2O (R03026, EC 4.2.1.17). Catalysed by enoyl-CoA hydratase: BJAB07104_00142, BJAB07104_01505, BJAB07104_02366; 3-hydroxyacyl-CoA dehydrogenase / enoyl-CoA hydratase / 3-hydroxybutyryl-CoA epimerase: BJAB07104_03189; 3-hydroxyacyl-CoA dehydrogenase / enoyl-CoA hydratase / 3-hydroxybutyryl-CoA epimerase / enoyl-CoA isomerase: BJAB07104_00365.
- (S)-3-Hydroxybutanoyl-CoA => Acetoacetyl-CoA. (S)-3-Hydroxybutanoyl-CoA + NADP+ <=> Acetoacetyl-CoA + NADPH + H+ (R01976, EC 1.1.1.157). Catalysed by 3-hydroxybutyryl-CoA dehydrogenase: BJAB07104_01507, BJAB07104_02368.
- Acetoacetyl-CoA => Acetyl-CoA. 2 Acetyl-CoA <=> CoA + Acetoacetyl-CoA (R00238, EC 2.3.1.16, 2.3.1.9). Catalysed by acetyl-CoA C-acetyltransferase: BJAB07104_01984, BJAB07104_02412, BJAB07104_03178, BJAB07104_03188; acetyl-CoA acyltransferase: BJAB07104_00364.
- Benzoate => (1R,6S)-1,6-Dihydroxycyclohexa-2,4-diene-1-carboxylate. Benzoate + NADH + H+ + Oxygen <=> (1R,6S)-1,6-Dihydroxycyclohexa-2,4-diene-1-carboxylate + NAD+ (R05621, EC 1.14.12.10). Catalysed by benzoate/toluate 1,2-dioxygenase subunit alpha: BJAB07104_01362; benzoate/toluate 1,2-dioxygenase subunit beta: BJAB07104_01361; benzoate/toluate 1,2-dioxygenase reductase component: BJAB07104_01360.
- (1R,6S)-1,6-Dihydroxycyclohexa-2,4-diene-1-carboxylate => Catechol. (1R,6S)-1,6-Dihydroxycyclohexa-2,4-diene-1-carboxylate + NAD+ <=> Catechol + NADH + CO2 + H+ (R00813, EC 1.3.1.25). Catalysed by dihydroxycyclohexadiene carboxylate dehydrogenase: BJAB07104_01359.
- Benzoate => (1R,6S)-1,6-Dihydroxycyclohexa-2,4-diene-1-carboxylate. Benzoate + NADPH + H+ + Oxygen <=> (1R,6S)-1,6-Dihydroxycyclohexa-2,4-diene-1-carboxylate + NADP+ (R05622, EC 1.14.12.10). Catalysed by benzoate/toluate 1,2-dioxygenase subunit alpha: BJAB07104_01362; benzoate/toluate 1,2-dioxygenase subunit beta: BJAB07104_01361; benzoate/toluate 1,2-dioxygenase reductase component: BJAB07104_01360.

[Compounds on the reference map, across all species]
Pyruvate; Acetyl-CoA; Oxaloacetate; Acetaldehyde; Catechol; Succinyl-CoA; Phenol; 4-Hydroxybenzoate; Benzoate; 2,3-Dihydroxybenzoate; 3,4-Dihydroxybenzoate; Acetoacetyl-CoA; Benzoyl-CoA; Glutaryl-CoA; Hydroquinone; 3-Hydroxybenzoate; 2-Hydroxy-2,4-pentadienoate; 2,5-Dihydroxybenzoate; 2-Hydroxymuconate semialdehyde; 3-Oxoadipate; Crotonoyl-CoA; Pimeloyl-CoA; (S)-3-Hydroxybutanoyl-CoA; 3-Carboxy-cis,cis-muconate; 2-Carboxy-2,5-dihydro-5-oxofuran-2-acetate; Benzene; Resorcinol; 2-Maleylacetate; 3-Oxoadipyl-CoA; Glutaconyl-1-CoA; cis,cis-Muconate; 2-Hydroxymuconate; 4-Methoxybenzoate; Benzene-1,2,4-triol; 4-Hydroxybenzoyl-CoA; gamma-Oxalocrotonate; 2-Oxo-2,3-dihydrofuran-5-acetate; 4-Hydroxy-2-oxopentanoate; 2-Pyrone-4,6-dicarboxylate; 3-Hydroxy-cis,cis-muconate; 4-Oxocyclohexanecarboxylate; cis-1,2-Dihydrobenzene-1,2-diol; 4-Carboxy-4-hydroxy-2-oxoadipate; (1E,3E)-4-Hydroxybuta-1,3-diene-1,2,4-tricarboxylate; trans-4-Hydroxycyclohexanecarboxylate; (1E)-4-Oxobut-1-ene-1,2,4-tricarboxylate; 3-Carboxy-2-hydroxymuconate semialdehyde; 4-Carboxy-2-hydroxymuconate semialdehyde; 3-Carboxy-2,5-dihydro-5-oxofuran-2-acetate; 2-Hydroxy-2-hydropyrone-4,6-dicarboxylate; Parapyruvate; 4-Methylene-2-oxoglutarate; (1R,6S)-1,6-Dihydroxycyclohexa-2,4-diene-1-carboxylate; Cyclohexa-1,5-diene-1-carbonyl-CoA; 2-Aminobenzenesulfonate; 3-Sulfocatechol; 3-Hydroxypimeloyl-CoA; 3-Oxopimeloyl-CoA; 6-Carboxyhex-2-enoyl-CoA; 6-Hydroxycyclohex-1-ene-1-carbonyl-CoA; Cyclohexa-2,5-diene-1-carbonyl-CoA; Cyclohexa-1,4-diene-1-carbonyl-CoA; Cyclohex-1-ene-1-carbonyl-CoA; 2-Hydroxycyclohexane-1-carbonyl-CoA; 2-Oxocyclohexane-1-carbonyl-CoA; 6-Oxocyclohex-1-ene-1-carbonyl-CoA; Cyclohexane-1-carboxylate; Cyclohexane-1-carbonyl-CoA; 5-Carboxy-2-pentenoyl-CoA; (S)-5-Oxo-2,5-dihydrofuran-2-acetate; 3,4-Didehydroadipyl-CoA; 3,4-Didehydroadipyl-CoA semialdehyde; 2,3-Epoxy-2,3-dihydrobenzoyl-CoA; 2,6-Dihydroxybenzoate; cis-4-Hydroxycyclohexane-1-carboxylate; 4-Oxocyclohex-2-ene-1-carboxylate; 4-Oxocyclohex-2,5-dienecarboxylate

[Modules complete in this genome]
- Benzoate degradation, benzoate => catechol / methylbenzoate => methylcatechol (M00551)
- Catechol ortho-cleavage, catechol => 3-oxoadipate (M00568)

[Related pathways]
- Glycolysis / Gluconeogenesis; Citrate cycle (TCA cycle); Tyrosine metabolism; Phenylalanine metabolism; Chlorocyclohexane and chlorobenzene degradation; Aminobenzoate degradation; Folate biosynthesis
